One subsystem of AGORA2 Staphylococcus epidermidis AU12 03, a genome-scale metabolic model of Staphylococcus epidermidis AU12 03, version 2.01: 10 reactions and 13 genes.

- 1-Pyrroline-5-carboxylate + 2 H2O + NAD+ → L-glutamate + H+ + NADH in the cytosol. 1-pyrroline-5-carboxylate dehydrogenase (EC 1.5.1.12), encoded by B440_RS03595.
- ATP + L-glutamate + H+ ⇌ ADP + L-Glutamyl 1-phosphate in the cytosol. ATP:L-glutamate 1-phosphotransferase, encoded by B440_RS06575 or WP_001829665.1.
- ATP + L-glutamate + Ammonium → ADP + L-glutamine + H+ + phosphate in the cytosol. Glutamine Synthetase (EC 6.3.1.2), encoded by 1220510.3.487_18.peg.
- 2 L-glutamate + NADP+ ⇌ 2-Oxoglutarate + L-glutamine + H+ + NADPH in the cytosol. L-Glutamate:NADP+ oxidoreductase (transaminating) (EC 1.4.1.13), encoded by B440_RS02295 and B440_RS02300.
- 2-Oxoglutarate + D-alanine ⇌ D-Glutamate + Pyruvate in the cytosol. D-alanine transaminase (EC 2.6.1.21), encoded by B440_RS10635 or dat [WP_001830829.1].
- D-Glutamate ⇌ 5-Oxo-D-proline + H2O in the cytosol. D-Glutamate hydro-lyase (cyclizing), encoded by B440_RS01375.
- D-Glutamate ⇌ L-glutamate in the cytosol. glutamate racemase (EC 5.1.1.3), encoded by 1220510.3.630.peg.
- L-glutamate + H+ → 4-Aminobutanoate + CO2 in the cytosol. Glutamate Decarboxylase (EC 4.1.1.15), encoded by B440_RS00285.
- 2-Oxoglutarate + L-glutamine + H+ + NADH → 2 L-glutamate + NAD+ in the cytosol. glutamate synthase (NADH2) (EC 1.4.1.13), encoded by 1220510.3.1810_2.peg or 1220510.3.1811_1.peg.
- L-Glutamate 5-semialdehyde + H2O + NAD+ → L-glutamate + 2 H+ + NADH in the cytosol. 1-pyrroline-5-carboxylate dehydrogenase (EC 1.5.1.12), encoded by B440_RS03595.

Subsystem: Glutamate metabolism